One subsystem of Published model iAF1260, a genome-scale metabolic model of Escherichia coli str. K-12 substr. MG1655: 301 reactions and 231 genes (part 2 of 2).
The model file names no subsystems; reactions are grouped by the subsystem or pathway that their identifiers have in BiGG, VMH, KEGG or MetaCyc, so a group may be only a fragment of its pathway.

reaction | equation | compartment | EC | gene rule | PMID
L-histidine transport via ABC system (periplasm) | ATP [cytosol] + H2O [cytosol] + L-Histidine [periplasm] => ADP [cytosol] + H+ [cytosol] + L-Histidine [cytosol] + Phosphate [cytosol] | several | 3.6.3.21 | hisJ and hisQ and hisM and hisP | -
L-histidine reversible transport via proton symport (periplasm) | H+ [periplasm] + L-Histidine [periplasm] <=> H+ [cytosol] + L-Histidine [cytosol] | several | - | aroP | -
L-homoserineserine efflux via proton symport | H+ [periplasm] + L-Homoserine [cytosol] => H+ [cytosol] + L-Homoserine [periplasm] | several | - | rhtA or rhtB | -
3-(3-hydroxyphenyl)propionate transport via proton symport, reversible (periplasm) | 3-(3-hydroxy-phenyl)propionate [periplasm] + H+ [periplasm] <=> 3-(3-hydroxy-phenyl)propionate [cytosol] + H+ [cytosol] | several | - | mhpT | -
Hypoxanthine transport (periplasm) | Hypoxanthine [periplasm] <=> Hypoxanthine [cytosol] | several | - | - | -
L-idonate transport via proton symport, reversible (periplasm) | H+ [periplasm] + L-Idonate [periplasm] <=> H+ [cytosol] + L-Idonate [cytosol] | several | 3.6.3 | idnT | -
L-isoleucine transport via ABC system (periplasm) | ATP [cytosol] + H2O [cytosol] + L-Isoleucine [periplasm] => ADP [cytosol] + H+ [cytosol] + L-Isoleucine [cytosol] + Phosphate [cytosol] | several | - | livG and livF and livH and livJ and livM | -
L-isoleucine reversible transport via proton symport (periplasm) | H+ [periplasm] + L-Isoleucine [periplasm] <=> H+ [cytosol] + L-Isoleucine [cytosol] | several | - | brnQ | -
Na+/myo-inositol symporter (periplasm) | myo-Inositol [periplasm] + Sodium [periplasm] => myo-Inositol [cytosol] + Sodium [cytosol] | several | - | yidK | -
inosine transport in via proton symport (periplasm) | H+ [periplasm] + Inosine [periplasm] => H+ [cytosol] + Inosine [cytosol] | several | - | nupG | -
isethionate transport via ABC system (periplasm) | ATP [cytosol] + H2O [cytosol] + Isethionic acid [periplasm] => ADP [cytosol] + H+ [cytosol] + Isethionic acid [cytosol] + Phosphate [cytosol] | several | - | (tauC and tauA and tauB) or (ssuB and ssuC and ssuA) | -
KDO(2)-lipid IV A transport via ABC system (periplasm) | ATP [cytosol] + H2O [cytosol] + KDO(2)-lipid IV(A) [cytosol] => ADP [cytosol] + H+ [cytosol] + KDO(2)-lipid IV(A) [periplasm] + Phosphate [cytosol] | several | - | msbA | -
L-leucine transport via ABC system (periplasm) | ATP [cytosol] + H2O [cytosol] + L-Leucine [periplasm] => ADP [cytosol] + H+ [cytosol] + L-Leucine [cytosol] + Phosphate [cytosol] | several | - | (livG and livF and livH and livK and livM) or (livG and livF and livH and livJ and livM) | -
L-leucine reversible transport via proton symport (periplasm) | H+ [periplasm] + L-Leucine [periplasm] <=> H+ [cytosol] + L-Leucine [cytosol] | several | - | brnQ | -
L-Lyxose transport via proton symport (periplasm) | H+ [periplasm] + L-Lyxose [periplasm] => H+ [cytosol] + L-Lyxose [cytosol] | several | - | rhaT | -
L-lactate reversible transport via proton symport (periplasm) | H+ [periplasm] + L-Lactate [periplasm] <=> H+ [cytosol] + L-Lactate [cytosol] | several | - | lldP or glcA | -
D-Malate transport via proton symport (2 H) (periplasm) | 2 H+ [periplasm] + D-Malate [periplasm] => 2 H+ [cytosol] + D-Malate [cytosol] | several | - | dctA | -
maltohexaose transport via ABC system (periplasm) | ATP [cytosol] + H2O [cytosol] + Maltohexaose [periplasm] => ADP [cytosol] + H+ [cytosol] + Maltohexaose [cytosol] + Phosphate [cytosol] | several | - | malK and malG and malF and malE | -
maltopentaose transport via ABC system (periplasm) | ATP [cytosol] + H2O [cytosol] + Maltopentaose [periplasm] => ADP [cytosol] + H+ [cytosol] + Maltopentaose [cytosol] + Phosphate [cytosol] | several | - | malG and malK and malF and malE | -
Maltotriose transport via ABC system (periplasm) | ATP [cytosol] + H2O [cytosol] + Maltotriose [periplasm] => ADP [cytosol] + H+ [cytosol] + Maltotriose [cytosol] + Phosphate [cytosol] | several | 3.6.3 | malG and malK and malF and malE | -
maltotetraose transport via ABC system (periplasm) | ATP [cytosol] + H2O [cytosol] + Maltotetraose [periplasm] => ADP [cytosol] + H+ [cytosol] + Maltotetraose [cytosol] + Phosphate [cytosol] | several | 3.6.3 | malK and malG and malF and malE | -
maltose transport via ABC system (periplasm) | ATP [cytosol] + H2O [cytosol] + Maltose [periplasm] => ADP [cytosol] + H+ [cytosol] + Maltose [cytosol] + Phosphate [cytosol] | several | 3.6.3.19 | malG and malK and malF and malE | -
maltose transport via PEP:Pyr PTS (periplasm) | Maltose [periplasm] + Phosphoenolpyruvate [cytosol] => Maltose 6'-phosphate [cytosol] + Pyruvate [cytosol] | several | - | ptsH and malX and crr and ptsI | -
Malate transport via proton symport (2 H) (periplasm) | 2 H+ [periplasm] + L-Malate [periplasm] => 2 H+ [cytosol] + L-Malate [cytosol] | several | - | dctA | -
Malate transport via proton symport (3 H) (periplasm) | 3 H+ [periplasm] + L-Malate [periplasm] => 3 H+ [cytosol] + L-Malate [cytosol] | several | - | dcuA or dcuB | -
Mannose-6-phosphate transport via phosphate antiport (periplasm) | D-Mannose 6-phosphate [periplasm] + 2 Phosphate [cytosol] => D-Mannose 6-phosphate [cytosol] + 2 Phosphate [periplasm] | several | - | uhpT | -
2-O-alpha-mannosyl-D-glycerate transport via PEP:Pyr PTS (periplasm) | 2(alpha-D-Mannosyl)-D-glycerate [periplasm] + Phosphoenolpyruvate [cytosol] => 2(alpha-D-Mannosyl-6-phosphate)-D-glycerate [cytosol] + Pyruvate [cytosol] | several | - | ptsH and ptsI and mngA | -
D-mannose transport via PEP:Pyr PTS (periplasm) | D-Mannose [periplasm] + Phosphoenolpyruvate [cytosol] => D-Mannose 6-phosphate [cytosol] + Pyruvate [cytosol] | several | - | ptsH and ptsI and manY and manX and manZ | -
D-methionine transport via ABC system (periplasm) | ATP [cytosol] + H2O [cytosol] + D-Methionine [periplasm] => ADP [cytosol] + H+ [cytosol] + D-Methionine [cytosol] + Phosphate [cytosol] | several | - | metQ and metN and metI | -
L-methionine S-oxide transport via ABC system (periplasm) | ATP [cytosol] + H2O [cytosol] + L-Methionine Sulfoxide [periplasm] => ADP [cytosol] + H+ [cytosol] + L-Methionine Sulfoxide [cytosol] + Phosphate [cytosol] | several | - | - | -
L-methionine R-oxide transport via ABC system (periplasm) | ATP [cytosol] + H2O [cytosol] + L-methionine-R-sulfoxide [periplasm] => ADP [cytosol] + H+ [cytosol] + L-methionine-R-sulfoxide [cytosol] + Phosphate [cytosol] | several | - | - | -
L-methionine transport via ABC system (periplasm) | ATP [cytosol] + H2O [cytosol] + L-Methionine [periplasm] => ADP [cytosol] + H+ [cytosol] + L-Methionine [cytosol] + Phosphate [cytosol] | several | - | metQ and metN and metI | -
S-methylmethionine permease (periplasm) | H+ [periplasm] + S-Methyl-L-methionine [periplasm] => H+ [cytosol] + S-Methyl-L-methionine [cytosol] | several | - | mmuP | -
mannitol transport via PEP:Pyr PTS (periplasm) | D-Mannitol [periplasm] + Phosphoenolpyruvate [cytosol] => D-Mannitol 1-phosphate [cytosol] + Pyruvate [cytosol] | several | - | ptsH and ptsI and mtlA | -
manganese (Mn+2) transport in via proton symport (periplasm) | H+ [periplasm] + Mn2+ [periplasm] => H+ [cytosol] + Mn2+ [cytosol] | several | - | mntH | -
methanesulfonate transport via ABC system (periplasm) | ATP [cytosol] + H2O [cytosol] + methanesulfonate [periplasm] => ADP [cytosol] + H+ [cytosol] + methanesulfonate [cytosol] + Phosphate [cytosol] | several | - | ssuB and ssuC and ssuA | -
Nicotinic acid uptake (periplasm) | Nicotinate [periplasm] => Nicotinate [cytosol] | several | - | - | -
NMN permease (periplasm) | NMN [periplasm] => NMN [cytosol] | several | - | pnuC | -
NMN transport via NMN glycohydrolase (periplasm) | H2O [cytosol] + NMN [periplasm] => H+ [cytosol] + Nicotinamide [cytosol] + alpha-D-Ribose 5-phosphate [cytosol] | several | 3.2.2.14 | - | -
Orotate transport via proton symport (2 H) (periplasm) | 2 H+ [periplasm] + Orotate [periplasm] => 2 H+ [cytosol] + Orotate [cytosol] | several | - | dctA | -
phosphatidate transport via ABC system (n-C12:0, periplasm) | ATP [cytosol] + H2O [cytosol] + 1,2-didodecanoyl-sn-glycerol 3-phosphate [cytosol] => ADP [cytosol] + H+ [cytosol] + 1,2-didodecanoyl-sn-glycerol 3-phosphate [periplasm] + Phosphate [cytosol] | several | - | msbA | -
phosphatidate transport via ABC system (n-C14:0, periplasm) | ATP [cytosol] + H2O [cytosol] + 1,2-ditetradecanoyl-sn-glycerol 3-phosphate [cytosol] => ADP [cytosol] + H+ [cytosol] + 1,2-ditetradecanoyl-sn-glycerol 3-phosphate [periplasm] + Phosphate [cytosol] | several | - | msbA | -
phosphatidate transport via ABC system (n-C14:1, periplasm) | ATP [cytosol] + H2O [cytosol] + 1,2-ditetradec-7-enoyl-sn-glycerol 3-phosphate [cytosol] => ADP [cytosol] + H+ [cytosol] + 1,2-ditetradec-7-enoyl-sn-glycerol 3-phosphate [periplasm] + Phosphate [cytosol] | several | - | msbA | -
phosphatidate transport via ABC system (n-C16:0, periplasm) | ATP [cytosol] + H2O [cytosol] + 1,2-dihexadecanoyl-sn-glycerol 3-phosphate [cytosol] => ADP [cytosol] + H+ [cytosol] + 1,2-dihexadecanoyl-sn-glycerol 3-phosphate [periplasm] + Phosphate [cytosol] | several | - | msbA | -
phosphatidate transport via ABC system (n-C16:1, periplasm) | ATP [cytosol] + H2O [cytosol] + 1,2-dihexadec-9-enoyl-sn-glycerol 3-phosphate [cytosol] => ADP [cytosol] + H+ [cytosol] + 1,2-dihexadec-9-enoyl-sn-glycerol 3-phosphate [periplasm] + Phosphate [cytosol] | several | - | msbA | -
phosphatidate transport via ABC system (n-C18:0, periplasm) | ATP [cytosol] + H2O [cytosol] + 1,2-dioctadecanoyl-sn-glycerol 3-phosphate [cytosol] => ADP [cytosol] + H+ [cytosol] + 1,2-dioctadecanoyl-sn-glycerol 3-phosphate [periplasm] + Phosphate [cytosol] | several | - | msbA | -
phosphatidate transport via ABC system (n-C18:1, periplasm) | ATP [cytosol] + H2O [cytosol] + 1,2-dioctadec-11-enoyl-sn-glycerol 3-phosphate [cytosol] => ADP [cytosol] + H+ [cytosol] + 1,2-dioctadec-11-enoyl-sn-glycerol 3-phosphate [periplasm] + Phosphate [cytosol] | several | - | msbA | -
phenylacetaldehyde reversible transport via proton symport (periplasm) | H+ [periplasm] + Phenylacetaldehyde [periplasm] <=> H+ [cytosol] + Phenylacetaldehyde [cytosol] | several | - | - | -
phosphatidylethanolamine transport via ABC system (n-C12:0, periplasm) | ATP [cytosol] + H2O [cytosol] + phosphatidylethanolamine (didodecanoyl, n-C12:0) [cytosol] => ADP [cytosol] + H+ [cytosol] + phosphatidylethanolamine (didodecanoyl, n-C12:0) [periplasm] + Phosphate [cytosol] | several | - | msbA | -
phosphatidylethanolamine transport via ABC system (n-C14:0, periplasm) | ATP [cytosol] + H2O [cytosol] + phosphatidylethanolamine (ditetradecanoyl, n-C14:0) [cytosol] => ADP [cytosol] + H+ [cytosol] + phosphatidylethanolamine (ditetradecanoyl, n-C14:0) [periplasm] + Phosphate [cytosol] | several | - | msbA | -
phosphatidylethanolamine transport via ABC system (n-C14:1, periplasm) | ATP [cytosol] + H2O [cytosol] + phosphatidylethanolamine (ditetradec-7-enoyl, n-C14:1) [cytosol] => ADP [cytosol] + H+ [cytosol] + phosphatidylethanolamine (ditetradec-7-enoyl, n-C14:1) [periplasm] + Phosphate [cytosol] | several | - | msbA | -
phosphatidylethanolamine transport via ABC system (n-C16:0, periplasm) | ATP [cytosol] + H2O [cytosol] + phosphatidylethanolamine (dihexadecanoyl, n-C16:0) [cytosol] => ADP [cytosol] + H+ [cytosol] + phosphatidylethanolamine (dihexadecanoyl, n-C16:0) [periplasm] + Phosphate [cytosol] | several | - | msbA | -
phosphatidylethanolamine transport via ABC system (n-C16:1, periplasm) | ATP [cytosol] + H2O [cytosol] + phosphatidylethanolamine (dihexadec-9enoyl, n-C16:1) [cytosol] => ADP [cytosol] + H+ [cytosol] + phosphatidylethanolamine (dihexadec-9enoyl, n-C16:1) [periplasm] + Phosphate [cytosol] | several | - | msbA | -
phosphatidylethanolamine transport via ABC system (n-C18:0, periplasm) | ATP [cytosol] + H2O [cytosol] + phosphatidylethanolamine (dioctadecanoyl, n-C18:0) [cytosol] => ADP [cytosol] + H+ [cytosol] + phosphatidylethanolamine (dioctadecanoyl, n-C18:0) [periplasm] + Phosphate [cytosol] | several | - | msbA | -
phosphatidylethanolamine transport via ABC system (n-C18:1, periplasm) | ATP [cytosol] + H2O [cytosol] + phosphatidylethanolamine (dioctadec-11-enoyl, n-C18:1) [cytosol] => ADP [cytosol] + H+ [cytosol] + phosphatidylethanolamine (dioctadec-11-enoyl, n-C18:1) [periplasm] + Phosphate [cytosol] | several | - | msbA | -
phosphatidylglycerol transport via ABC system (n-C12:0, periplasm) | ATP [cytosol] + H2O [cytosol] + Phosphatidylglycerol (didodecanoyl, n-C12:0) [cytosol] => ADP [cytosol] + H+ [cytosol] + Phosphatidylglycerol (didodecanoyl, n-C12:0) [periplasm] + Phosphate [cytosol] | several | - | msbA | -
phosphatidylglycerol transport via ABC system (n-C14:0, periplasm) | ATP [cytosol] + H2O [cytosol] + Phosphatidylglycerol (ditetradecanoyl, n-C14:0) [cytosol] => ADP [cytosol] + H+ [cytosol] + Phosphatidylglycerol (ditetradecanoyl, n-C14:0) [periplasm] + Phosphate [cytosol] | several | - | msbA | -
phosphatidylglycerol transport via ABC system (n-C14:1, periplasm) | ATP [cytosol] + H2O [cytosol] + Phosphatidylglycerol (ditetradec-7-enoyl, n-C14:1) [cytosol] => ADP [cytosol] + H+ [cytosol] + Phosphatidylglycerol (ditetradec-7-enoyl, n-C14:1) [periplasm] + Phosphate [cytosol] | several | - | msbA | -
phosphatidylglycerol transport via ABC system (n-C16:0, periplasm) | ATP [cytosol] + H2O [cytosol] + Phosphatidylglycerol (dihexadecanoyl, n-C16:0) [cytosol] => ADP [cytosol] + H+ [cytosol] + Phosphatidylglycerol (dihexadecanoyl, n-C16:0) [periplasm] + Phosphate [cytosol] | several | - | msbA | -
phosphatidylglycerol transport via ABC system (n-C16:1, periplasm) | ATP [cytosol] + H2O [cytosol] + Phosphatidylglycerol (dihexadec-9-enoyl, n-C16:1) [cytosol] => ADP [cytosol] + H+ [cytosol] + Phosphatidylglycerol (dihexadec-9-enoyl, n-C16:1) [periplasm] + Phosphate [cytosol] | several | - | msbA | -
phosphatidylglycerol transport via ABC system (n-C18:0, periplasm) | ATP [cytosol] + H2O [cytosol] + Phosphatidylglycerol (dioctadecanoyl, n-C18:0) [cytosol] => ADP [cytosol] + H+ [cytosol] + Phosphatidylglycerol (dioctadecanoyl, n-C18:0) [periplasm] + Phosphate [cytosol] | several | - | msbA | -
phosphatidylglycerol transport via ABC system (n-C18:1, periplasm) | ATP [cytosol] + H2O [cytosol] + Phosphatidylglycerol (dioctadec-11-enoyl, n-C18:1) [cytosol] => ADP [cytosol] + H+ [cytosol] + Phosphatidylglycerol (dioctadec-11-enoyl, n-C18:1) [periplasm] + Phosphate [cytosol] | several | - | msbA | -
phosphatidylglycerophosphate transport via ABC system (n-C12:0, periplasm) | ATP [cytosol] + H2O [cytosol] + Phosphatidylglycerophosphate (didodecanoyl, n-C12:0) [cytosol] => ADP [cytosol] + H+ [cytosol] + Phosphatidylglycerophosphate (didodecanoyl, n-C12:0) [periplasm] + Phosphate [cytosol] | several | - | msbA | -
phosphatidylglycerophosphate transport via ABC system (n-C14:0, periplasm) | ATP [cytosol] + H2O [cytosol] + Phosphatidylglycerophosphate (ditetradecanoyl, n-C14:0) [cytosol] => ADP [cytosol] + H+ [cytosol] + Phosphatidylglycerophosphate (ditetradecanoyl, n-C14:0) [periplasm] + Phosphate [cytosol] | several | - | msbA | -
phosphatidylglycerophosphate transport via ABC system (n-C14:1, periplasm) | ATP [cytosol] + H2O [cytosol] + Phosphatidylglycerophosphate (ditetradec-7-enoyl, n-C14:1) [cytosol] => ADP [cytosol] + H+ [cytosol] + Phosphatidylglycerophosphate (ditetradec-7-enoyl, n-C14:1) [periplasm] + Phosphate [cytosol] | several | - | msbA | -
phosphatidylglycerophosphate transport via ABC system (n-C16:0, periplasm) | ATP [cytosol] + H2O [cytosol] + Phosphatidylglycerophosphate (dihexadecanoyl, n-C16:0) [cytosol] => ADP [cytosol] + H+ [cytosol] + Phosphatidylglycerophosphate (dihexadecanoyl, n-C16:0) [periplasm] + Phosphate [cytosol] | several | - | msbA | -
phosphatidylglycerophosphate transport via ABC system (n-C16:1, periplasm) | ATP [cytosol] + H2O [cytosol] + Phosphatidylglycerophosphate (dihexadec-9-enoyl, n-C16:1) [cytosol] => ADP [cytosol] + H+ [cytosol] + Phosphatidylglycerophosphate (dihexadec-9-enoyl, n-C16:1) [periplasm] + Phosphate [cytosol] | several | - | msbA | -
phosphatidylglycerophosphate transport via ABC system (n-C18:0, periplasm) | ATP [cytosol] + H2O [cytosol] + Phosphatidylglycerophosphate (dioctadecanoyl, n-C18:0) [cytosol] => ADP [cytosol] + H+ [cytosol] + Phosphatidylglycerophosphate (dioctadecanoyl, n-C18:0) [periplasm] + Phosphate [cytosol] | several | - | msbA | -
phosphatidylglycerophosphate transport via ABC system (n-C18:1, periplasm) | ATP [cytosol] + H2O [cytosol] + Phosphatidylglycerophosphate (dioctadec-11-enoyl, n-C18:1) [cytosol] => ADP [cytosol] + H+ [cytosol] + Phosphatidylglycerophosphate (dioctadec-11-enoyl, n-C18:1) [periplasm] + Phosphate [cytosol] | several | - | msbA | -
protoheme transport via ABC system (periplasm) | ATP [cytosol] + H2O [cytosol] + Protoheme [cytosol] => ADP [cytosol] + H+ [cytosol] + Protoheme [periplasm] + Phosphate [cytosol] | several | 3.6.3.41 | ccmA and ccmC and ccmB | -
L-phenylalanine reversible transport via proton symport (periplasm) | H+ [periplasm] + L-Phenylalanine [periplasm] <=> H+ [cytosol] + L-Phenylalanine [cytosol] | several | - | aroP or pheP | -
Pantothenate sodium symporter (periplasm) | Sodium [periplasm] + (R)-Pantothenate [periplasm] => Sodium [cytosol] + (R)-Pantothenate [cytosol] | several | - | panF | -
propanal transport via channel (periplasm) | Propanal [cytosol] <=> Propanal [periplasm] | several | - | - | -
Na+/Propionate symporter (periplasm) | Sodium [periplasm] + Propionate (n-C3:0) [periplasm] => Sodium [cytosol] + Propionate (n-C3:0) [cytosol] | several | - | putP | -
3-phenylpropionate transport via proton symport, reversible (periplasm) | H+ [periplasm] + Phenylpropanoate [periplasm] <=> H+ [cytosol] + Phenylpropanoate [cytosol] | several | - | hcaT | -
L-Prolinylglycine (Pro-Gly) transport via ABC system (periplasm) | ATP [cytosol] + H2O [cytosol] + L-Prolinylglycine [periplasm] => ADP [cytosol] + H+ [cytosol] + Phosphate [cytosol] + L-Prolinylglycine [cytosol] | several | - | dppB and dppF and dppD and dppC and dppA | -
L-proline transport via ABC system (periplasm) | ATP [cytosol] + H2O [cytosol] + L-Proline [periplasm] => ADP [cytosol] + H+ [cytosol] + Phosphate [cytosol] + L-Proline [cytosol] | several | - | proX and proV and proW | -
L-proline reversible transport via proton symport (periplasm) | H+ [periplasm] + L-Proline [periplasm] <=> H+ [cytosol] + L-Proline [cytosol] | several | - | proP | -
Na+/Proline-L symporter (periplasm) | Sodium [periplasm] + L-Proline [periplasm] => Sodium [cytosol] + L-Proline [cytosol] | several | - | putP | -
psicoselysine transport via proton symport (periplasm) | H+ [periplasm] + psicoselysine [periplasm] => H+ [cytosol] + psicoselysine [cytosol] | several | - | frlA | -
putrescine transport via ABC system (periplasm) | ATP [cytosol] + H2O [cytosol] + Putrescine [periplasm] => ADP [cytosol] + H+ [cytosol] + Phosphate [cytosol] + Putrescine [cytosol] | several | 3.6.3.31 | (potD and potC and potB and potA) or (ydcV and ydcU and ydcS and ydcT) or (potI and potG and potH and potF) | -
putrescine/ornithine antiporter (periplasm) | Ornithine [cytosol] + Putrescine [periplasm] <=> Ornithine [periplasm] + Putrescine [cytosol] | several | - | potE | -
arginine/ornithine antiporter (periplasm) | L-Arginine [periplasm] + Ornithine [cytosol] <=> L-Arginine [cytosol] + Ornithine [periplasm] | several | - | ydgI | -
Arginine/agmatine antiport (periplasm) | Agmatine [cytosol] + L-Arginine [periplasm] <=> Agmatine [periplasm] + L-Arginine [cytosol] | several | - | adiC | -
L-arginine transport out via proton antiport (cytoplasm to periplasm) | L-Arginine [cytosol] + H+ [periplasm] => L-Arginine [periplasm] + H+ [cytosol] | several | - | argO | -
L-arginine transport via ABC system (periplasm) | L-Arginine [periplasm] + ATP [cytosol] + H2O [cytosol] => ADP [cytosol] + L-Arginine [cytosol] + H+ [cytosol] + Phosphate [cytosol] | several | 3.6.3.21 | (artJ and artM and artI and artP and artQ) or (argT and hisQ and hisM and hisP) | -
ornithine transport via ABC system (periplasm) | ATP [cytosol] + H2O [cytosol] + Ornithine [periplasm] => ADP [cytosol] + H+ [cytosol] + Ornithine [cytosol] + Phosphate [cytosol] | several | 3.6.3.21 | argT and hisQ and hisM and hisP | -
putrescine transport in via proton symport | H+ [periplasm] + Putrescine [periplasm] => H+ [cytosol] + Putrescine [cytosol] | several | - | potE or puuP | -
D-ribose transport via ABC system (periplasm) | ATP [cytosol] + H2O [cytosol] + D-Ribose [periplasm] => ADP [cytosol] + H+ [cytosol] + Phosphate [cytosol] + D-Ribose [cytosol] | several | 3.6.3.17 | (yjfF and ytfR and ytfQ and ytfT) or (alsA and alsC and alsB) or (rbsC and rbsA and rbsD and rbsB) | -
L-rhamnose transport via proton symport (periplasm) | H+ [periplasm] + L-Rhamnose [periplasm] => H+ [cytosol] + L-Rhamnose [cytosol] | several | - | rhaT | -
D-sorbitol transport via PEP:Pyr PTS (periplasm) | Phosphoenolpyruvate [cytosol] + D-Sorbitol [periplasm] => Pyruvate [cytosol] + D-Sorbitol 6-phosphate [cytosol] | several | - | ptsH and srlE and srlA and ptsI and srlB | -
L-serine reversible transport via proton symport (periplasm) | H+ [periplasm] + L-Serine [periplasm] <=> H+ [cytosol] + L-Serine [cytosol] | several | - | sdaC or tdcC | -
L-serine via sodium symport (periplasm) | Sodium [periplasm] + L-Serine [periplasm] => Sodium [cytosol] + L-Serine [cytosol] | several | - | sstT | -
shikimate transport in via proton symport (periplasm) | H+ [periplasm] + Shikimate [periplasm] => H+ [cytosol] + Shikimate [cytosol] | several | - | shiA | -
spermidine transport via ABC system (periplasm) | ATP [cytosol] + H2O [cytosol] + Spermidine [periplasm] => ADP [cytosol] + H+ [cytosol] + Phosphate [cytosol] + Spermidine [cytosol] | several | 3.6.3.31 | (ydcU and ydcV and ydcS and ydcT) or (potD and potC and potB and potA) | -
sucrose transport via PEP:Pyr  (periplasm) | Phosphoenolpyruvate [cytosol] + Sucrose [periplasm] => Pyruvate [cytosol] + Sucrose 6-phosphate [cytosol] | several | - | ptsH and murP and crr and ptsI | -
sulfoacetate transport via ABC system (periplasm) | ATP [cytosol] + H2O [cytosol] + sulfoacetate [periplasm] => ADP [cytosol] + H+ [cytosol] + Phosphate [cytosol] + sulfoacetate [cytosol] | several | - | ssuB and ssuA and ssuC | -
taurine transport via ABC system (periplasm) | ATP [cytosol] + H2O [cytosol] + Taurine [periplasm] => ADP [cytosol] + H+ [cytosol] + Phosphate [cytosol] + Taurine [cytosol] | several | 3.6.3.36 | tauC and tauA and tauB | -
thiol:disulfide reductase (DsbC) | protein disulfide isomerase II (oxidized) [periplasm] + fused thiol:disulfide interchange protein (reduced) [cytosol] => protein disulfide isomerase II (reduced) [periplasm] + fused thiol:disulfide interchange protein (oxidized) [cytosol] | several | - | dsbC and dsbD | -
thiol:disulfide reductase (DsbG) | fused thiol:disulfide interchange protein (reduced) [cytosol] + periplasmic disulfide isomerase/thiol-disulphide oxidase (oxidized) [periplasm] => fused thiol:disulfide interchange protein (oxidized) [cytosol] + periplasmic disulfide isomerase/thiol-disulphide oxidase (reduced) [periplasm] | several | - | dsbD and dsbG | -
thymidine transport in via proton symport (periplasm) | H+ [periplasm] + Thymidine [periplasm] => H+ [cytosol] + Thymidine [cytosol] | several | - | nupG or nupC | -
thiamine transport via ABC system (periplasm) | ATP [cytosol] + H2O [cytosol] + Thiamin [periplasm] => ADP [cytosol] + H+ [cytosol] + Phosphate [cytosol] + Thiamin [cytosol] | several | - | thiQ and thiP and thiB | -
thymine transport out via proton antiport (periplasm) | H+ [periplasm] + Thymine [cytosol] => H+ [cytosol] + Thymine [periplasm] | several | - | - | -
trehalose transport via PEP:Pyr PTS (periplasm) | Phosphoenolpyruvate [cytosol] + Trehalose [periplasm] => Pyruvate [cytosol] + alpha,alpha'-Trehalose 6-phosphate [cytosol] | several | 2.7.1.69 | ptsH and crr and ptsI and treB | -
L-tryptophan reversible transport via proton symport (periplasm) | H+ [periplasm] + L-Tryptophan [periplasm] <=> H+ [cytosol] + L-Tryptophan [cytosol] | several | - | aroP or tnaB or mtr | -
L-tyrosine reversible transport via proton symport (periplasm) | H+ [periplasm] + L-Tyrosine [periplasm] <=> H+ [cytosol] + L-Tyrosine [cytosol] | several | - | tyrP or pheP or aroP | -
uracil transport in via proton symport (periplasm) | H+ [periplasm] + Uracil [periplasm] => H+ [cytosol] + Uracil [cytosol] | several | - | uraA | -
Urea transport via facilitate diffusion (periplasm) | Urea [periplasm] <=> Urea [cytosol] | several | - | glpF | -
uridine transport in via proton symport (periplasm) | H+ [periplasm] + Uridine [periplasm] => H+ [cytosol] + Uridine [cytosol] | several | - | nupG or nupC | -
L-valine transport via ABC system (periplasm) | ATP [cytosol] + H2O [cytosol] + L-Valine [periplasm] => ADP [cytosol] + H+ [cytosol] + Phosphate [cytosol] + L-Valine [cytosol] | several | - | livG and livF and livJ and livH and livM | -
L-valine reversible transport via proton symport (periplasm) | H+ [periplasm] + L-Valine [periplasm] <=> H+ [cytosol] + L-Valine [cytosol] | several | - | brnQ | -
xanthine transport in via proton symport (periplasm) | H+ [periplasm] + Xanthine [periplasm] => H+ [cytosol] + Xanthine [cytosol] | several | - | xanP | -
xanthine reversible transport (periplasm) | Xanthine [periplasm] <=> Xanthine [cytosol] | several | - | - | -
Xanthosine transport via proton symport (periplasm) | H+ [periplasm] + Xanthosine [periplasm] <=> H+ [cytosol] + Xanthosine [cytosol] | several | - | xapB | -
L-xylulose transport in via proton symport (periplasm) | H+ [periplasm] + L-Xylulose [periplasm] => H+ [cytosol] + L-Xylulose [cytosol] | several | - | yiaM and yiaO and yiaN | -
D-xylose transport via ABC system (periplasm) | ATP [cytosol] + H2O [cytosol] + D-Xylose [periplasm] => ADP [cytosol] + H+ [cytosol] + Phosphate [cytosol] + D-Xylose [cytosol] | several | - | xylH and xylF and xylG | -
D-xylose transport in via proton symport (periplasm) | H+ [periplasm] + D-Xylose [periplasm] => H+ [cytosol] + D-Xylose [cytosol] | several | - | xylE | -
L-arabinose transport via ABC system (periplasm) | L-Arabinose [periplasm] + ATP [cytosol] + H2O [cytosol] => ADP [cytosol] + L-Arabinose [cytosol] + H+ [cytosol] + Phosphate [cytosol] | several | 3.6.3.17 | araG and araH and araF | -
L-arabinose transport via proton symport (periplasm) | L-Arabinose [periplasm] + H+ [periplasm] <=> L-Arabinose [cytosol] + H+ [cytosol] | several | - | araE | -
L-arabinose transport via proton antiport (periplasm) | L-Arabinose [cytosol] + H+ [periplasm] => L-Arabinose [periplasm] + H+ [cytosol] | several | - | ydeA | -
Lysine/Cadaverine antiporter (periplasm) | 1,5-Diaminopentane [cytosol] + H+ [periplasm] + L-Lysine [periplasm] => 1,5-Diaminopentane [periplasm] + H+ [cytosol] + L-Lysine [cytosol] | several | - | cadB | -
L-lysine transport out via proton antiport (cytoplasm to periplasm) | H+ [periplasm] + L-Lysine [cytosol] => H+ [cytosol] + L-Lysine [periplasm] | several | - | argO | -
L-lysine transport via ABC system (periplasm) | ATP [cytosol] + H2O [cytosol] + L-Lysine [periplasm] => ADP [cytosol] + H+ [cytosol] + L-Lysine [cytosol] + Phosphate [cytosol] | several | 3.6.3.21 | argT and hisM and hisQ and hisP | -
L-lysine transport in via proton symport (periplasm) | H+ [periplasm] + L-Lysine [periplasm] => H+ [cytosol] + L-Lysine [cytosol] | several | - | lysP | -
D-carnitine transport via ABC system (periplasm) | ATP [cytosol] + D-Carnitine [periplasm] + H2O [cytosol] => ADP [cytosol] + D-Carnitine [cytosol] + H+ [cytosol] + Phosphate [cytosol] | several | - | proV and proX and proW | -
D-carnitine outward transport (H+ antiport) | D-Carnitine [periplasm] + H+ [periplasm] <=> D-Carnitine [cytosol] + H+ [cytosol] | several | - | proP | -
L-carnitine/D-carnitine antiporter (periplasm) | D-Carnitine [cytosol] + L-Carnitine [periplasm] => D-Carnitine [periplasm] + L-Carnitine [cytosol] | several | - | caiT | -
L-cysteine export via ABC system (cytoplasm to periplasm) | ATP [cytosol] + L-Cysteine [cytosol] + H2O [cytosol] => ADP [cytosol] + L-Cysteine [periplasm] + H+ [cytosol] + Phosphate [cytosol] | several | 3.6.3.21 | cydD and cydC | -
L-cysteine uptake via ABC system (periplasm) | ATP [cytosol] + L-Cysteine [periplasm] + H2O [cytosol] => ADP [cytosol] + L-Cysteine [cytosol] + H+ [cytosol] + Phosphate [cytosol] | several | 3.6.3.21 | - | -
L-cysteine export via facilitated transport | L-Cysteine [cytosol] => L-Cysteine [periplasm] | several | - | eamB or eamA | -
formate transport via proton symport (uptake only, periplasm) | Formate [periplasm] + H+ [periplasm] => Formate [cytosol] + H+ [cytosol] | several | - | focA or focB | -
formate transport via diffusion (cytoplasm to periplasm) | Formate [cytosol] => Formate [periplasm] | several | - | focA or focB | -
glutathione export via ABC system (cytoplasm to periplasm) | ATP [cytosol] + Reduced glutathione [cytosol] + H2O [cytosol] => ADP [cytosol] + Reduced glutathione [periplasm] + H+ [cytosol] + Phosphate [cytosol] | several | - | cydD and cydC | -
Reduced glutathione via ABC system (periplasm) | ATP [cytosol] + Reduced glutathione [periplasm] + H2O [cytosol] => ADP [cytosol] + Reduced glutathione [cytosol] + H+ [cytosol] + Phosphate [cytosol] | several | - | gsiA and gsiD and gsiC and gsiB | -
Indole transport via proton symport, irreversible (periplasm) | H+ [cytosol] + Indole [cytosol] => H+ [periplasm] + Indole [periplasm] | several | - | acrE and acrF | -
Indole transport via proton symport, reversible (periplasm) | H+ [periplasm] + Indole [periplasm] <=> H+ [cytosol] + Indole [cytosol] | several | - | mtr | -
Lactose transport via proton aniport (periplasm) | H+ [periplasm] + Lactose [cytosol] => H+ [cytosol] + Lactose [periplasm] | several | - | ydeA or setA or setB | -
Lactose transport via proton symport (periplasm) | H+ [periplasm] + Lactose [periplasm] <=> H+ [cytosol] + Lactose [cytosol] | several | - | lacY | -
melibiose transport in via symport (periplasm) | H+ [periplasm] + Melibiose [periplasm] => H+ [cytosol] + Melibiose [cytosol] | several | - | melB | -
melibiose transport in via antiport (periplasm) | H+ [periplasm] + Melibiose [cytosol] => H+ [cytosol] + Melibiose [periplasm] | several | - | ydeA | -
L-threonine transport via ABC system (periplasm) | ATP [cytosol] + H2O [cytosol] + L-Threonine [periplasm] => ADP [cytosol] + H+ [cytosol] + Phosphate [cytosol] + L-Threonine [cytosol] | several | - | livG and livF and livH and livJ and livM | -
L-threonine efflux transport via proton antiport (periplasm) | H+ [periplasm] + L-Threonine [cytosol] => H+ [cytosol] + L-Threonine [periplasm] | several | - | rhtA or rhtC | -
L-threonine reversible transport via proton symport (periplasm) | H+ [periplasm] + L-Threonine [periplasm] <=> H+ [cytosol] + L-Threonine [cytosol] | several | - | tdcC | -
L-threonine  via sodium symport (periplasm) | Sodium [periplasm] + L-Threonine [periplasm] => Sodium [cytosol] + L-Threonine [cytosol] | several | - | sstT | -

Subsystem: Transport, Inner Membrane